AGORA2 Escherichia coli KTE236: CoA synthesis
Organism: Escherichia coli KTE236
13 reactions and 11 genes.

reaction | equation | compartment | EC | gene rule | PMID
ATP:Pantothenate 4-Phosphotransferase | ATP + pantetheine <=> ADP + proton + Pantetheine 4-phosphate | cytosol | 2.7.1.33 | 1181780.3.4565_7.peg | -
Phosphopantetheine Adenylyltransferase (Ec 2.7.7.3) | ATP + proton + Pantetheine 4-phosphate => Dephospho-CoA + Diphosphate | cytosol | - | 1181780.3.4095_15.peg | -
Dephospho Coenzyme A Kinase | ATP + Dephospho-CoA => ADP + Coenzyme A + proton | cytosol | 2.7.1.24 | 1181780.3.5187_12.peg | -
2 dehydropantoate formaldehyde lyase 3 methyl 2 oxobutanoate forming | 2-Dehydropantoate <=> 3-methyl-2-oxobutanoate + formaldehyde | cytosol | - | A197_RS23190 | -
3-methyl-2-oxobutanoate hydroxymethyltransferase | 3-methyl-2-oxobutanoate + Water + 5,10-Methylenetetrahydrofolate => 2-Dehydropantoate + 5,6,7,8-Tetrahydrofolate | cytosol | 2.1.2.11 | 1181780.3.5219.peg | -
2-dehydropantoate 2-reductase | 2-Dehydropantoate + proton + Nicotinamide adenine dinucleotide phosphate - reduced => Nicotinamide adenine dinucleotide phosphate + (R)-Pantoate | cytosol | 1.1.1.169 | 1181780.3.397.peg | -
pantothenate synthase | beta-alanine + ATP + (R)-Pantoate => AMP + proton + (R)-Pantothenate + Diphosphate | cytosol | 6.3.2.1 | 1181780.3.5218.peg | -
Pantothenate Kinase | ATP + (R)-Pantothenate => D-4-Phosphopantothenate + ADP + proton | cytosol | 2.7.1.33 | 1181780.3.4565_7.peg | -
Phosphopantothenate-Cysteine Ligase | D-4-Phosphopantothenate + ATP + L-cysteine => N-((R)-4-Phosphopantothenoyl)-L-cysteine + AMP + proton + Diphosphate | cytosol | 6.3.2.-, 6.3.2.5 | A197_RS01455 | -
Phosphopantothenoylcysteine Decarboxylase | N-((R)-4-Phosphopantothenoyl)-L-cysteine + proton => Carbon dioxide + Pantetheine 4-phosphate | cytosol | 4.1.1.36 | 1181780.3.4100.peg | -
(R)-4-Phosphopantothenate:L-Cysteine Ligase Ec:6.3.2.5 | D-4-Phosphopantothenate + CTP + L-cysteine => N-((R)-4-Phosphopantothenoyl)-L-cysteine + CMP + proton + Diphosphate | cytosol | 6.3.2.5 | 1181780.3.4100.peg | -
acyl-carrier protein synthase | apoprotein + Coenzyme A => acyl carrier protein + proton + adenosine 3,5-bismonophosphate(4-) | cytosol | 2.7.8.7 | A197_RS07195 | -
[acyl-carrier-protein] phosphodiesterase | acyl carrier protein + Water => apoprotein + proton + Pantetheine 4-phosphate | cytosol | 3.1.4.14 | A197_RS19015 | -